palmitoyl ethanolamide biosynthesis in an organism or community that the file does not name
Subsystem of C_acetobutylicum (DriesClose/Validation-PaRMMoSaHN), a genome-scale metabolic model of an organism or community that the file does not name. It holds 4 reactions and 1 gene.

1. CDP-choline:1,2-diacyl-sn-glycerol cholinephosphotransferase (rxn05971_c0), EC 2.7.8.2, 2.7.8.16
   CDPcholine + 1,2-Diacyl-sn-glycerol => H+ + CMP + Lecithin  (cytosol)
   Genes: BCPNCO_14715
   KEGG R01321; MetaNetX MNXR106923

2. CDP-choline:1-alkyl-2-acetylglycerol cholinephosphotransferase (rxn06652_c0), EC 2.7.8.2, 2.7.8.16
   CDPcholine + 1-Alkyl-2-acetyl-sn-glycerol <=> H+ + CMP + 2-Acetyl-1-alkyl-sn-glycero-3-phosphocholine  (cytosol)
   Genes: BCPNCO_14715
   KEGG R04321; MetaNetX MNXR108810

3. CMP-N-trimethyl-2-aminoethylphosphonate:1,2-diacylglycerol cholinephosphotransferase (rxn06812_c0), EC 2.7.8.2, 2.7.8.16
   CMP-2-trimethylaminoethylphosphonate + 1,2-Diacyl-sn-glycerol <=> H+ + CMP + Diacylglyceryl-2-trimethylaminoethylphosphonate  (cytosol)
   Genes: BCPNCO_14715
   KEGG R04922; MetaNetX MNXR109221

4. rxn07266 (rxn07266_c0), EC 2.7.8.2, 2.7.8.16
   CDPcholine + 1-Alkyl-2-acylglycerol <=> H+ + CMP + 1-Radyl-2-acyl-sn-glycero-3-phosphocholine  (cytosol)
   Genes: BCPNCO_14715
   MetaNetX MNXR95531